One subsystem of iMF217_v2 (mfondi/CDKL5_recombinant_production), a genome-scale metabolic model of an organism or community that the file does not name: 19 reactions and 23 genes.
The model file names no subsystems; reactions are grouped by the subsystem or pathway that their identifiers have in BiGG, VMH, KEGG or MetaCyc, so a group may be only a fragment of its pathway.

1. L-1-Pyrroline-5-carboxylate:NAD+ oxidoreductase, EC 1.5.1.12
   2 H2O + NAD + 1-Pyrroline-5-carboxylate ⇌ NADH + L-Glutamate + H+  (cytosol)
   Genes: PSHA_RS11170
   Note: KEGG_RID:R00707

2. L-Glutamate:ammonia ligase (ADP-forming), EC 6.3.1.2
   ATP + NH3 + L-Glutamate → ADP + Phosphate + L-Glutamine + H+  (cytosol)
   Genes: PSHA_RS00845
   Note: KEGG_RID:R00253

3. L-Glutamine amidohydrolase, EC 3.5.1.2, 3.5.1.38, 6.3.5.4
   H2O + L-Glutamine → NH3 + L-Glutamate  (cytosol)
   Genes: PSHA_RS11515
   Note: KEGG_RID:R00256
PROTEIN_CLASS:3.5.1.38

4. L-Glutamate 1-carboxy-lyase, EC 4.1.1.15
   L-Glutamate + H+ → CO2 + GABA  (cytosol)
   Genes: PSHA_RS11310
   Note: KEGG_RID:R00261
PROTEIN_CLASS:4.1.1.19

5. L-Glutamate:NAD+ oxidoreductase (deaminating), EC 1.4.1.2, 1.4.1.3, 1.4.1.4
   H2O + NAD + L-Glutamate ⇌ NADH + NH3 + 2-Oxoglutarate + H+  (cytosol)
   Genes: PSHA_RS08185
   Note: KEGG_RID:R00243
PROTEIN_CLASS:1.4.1.2

6. L-Aspartate:2-oxoglutarate aminotransferase, EC 2.6.1.1
   2-Oxoglutarate + L-Aspartate ⇌ L-Glutamate + Oxaloacetate  (cytosol)
   Genes: PSHA_RS06515 or PSHA_RS04660 or PSHA_RS00305
   Note: KEGG_RID:R00355

7. L-Glutamine:D-fructose-6-phosphate aminotransferase (hexose, EC 2.6.1.16
   L-Glutamine + D-fructose-6-phosphate ⇌ L-Glutamate + D-Glucosamine phosphate  (cytosol)
   Genes: PSHA_RS14700
   Note: KEGG_RID:R00768

8. L-Glutamate:NADP+ oxidoreductase (transaminating), EC 1.4.1.13
   NADP + 2 L-Glutamate ⇌ NADPH + 2-Oxoglutarate + L-Glutamine + H+  (cytosol)
   Genes: PSHA_RS15475 and PSHA_RS15480
   Note: KEGG_RID:R00114

9. L-Glutamate:NADP+ oxidoreductase (deaminating), EC 1.4.1.3, 1.4.1.4
   H2O + NADP + L-Glutamate ⇌ NADPH + NH3 + 2-Oxoglutarate + H+  (cytosol)
   Genes: PSHA_RS06845
   Note: KEGG_RID:R00248
PROTEIN_CLASS:1.4.1.4

10. L-aspartate:L-glutamine amido-ligase (AMP-forming), EC 6.3.5.4
   H2O + ATP + L-Aspartate + L-Glutamine → PPi + AMP + L-Glutamate + L-Asparagine  (cytosol)
   Genes: PSHA_RS07090
   Note: KEGG_RID:R00578

11. L-Asparagine amidohydrolase, EC 3.5.1.1, 3.5.1.38
   H2O + L-Asparagine → NH3 + L-Aspartate  (cytosol)
   Genes: PSHA_RS06925
   Note: KEGG_RID:R00485
PROTEIN_CLASS:3.5.1.1

12. L-Aspartic acid:oxygen oxidoreductase (deaminating), EC 1.4.3.16, 1.4.3.2
   H2O + O2 + L-Aspartate → NH3 + H2O2 + Oxaloacetate  (cytosol)
   Genes: PSHA_RS03540
   Note: KEGG_RID:R00357
PROTEIN_CLASS:1.4.3.2

13. L-Citrulline:L-aspartate ligase (AMP-forming), EC 6.3.4.5
   ATP + L-Aspartate + Citrulline ⇌ PPi + AMP + L-Argininosuccinate  (cytosol)
   Genes: PSHA_RS11285
   Note: KEGG_RID:R01954

14. N-(L-Argininosuccinate) arginie-lyase, EC 4.3.2.1
   L-Argininosuccinate ⇌ L-Arginine + Fumarate  (cytosol)
   Genes: PSHA_RS11280
   Note: KEGG_RID:R01086

15. L-Aspartate:ammonia ligase (AMP-forming), EC 6.3.1.1, 6.3.5.4
   ATP + NH3 + L-Aspartate → PPi + AMP + L-Asparagine  (cytosol)
   Genes: PSHA_RS13730
   Note: KEGG_RID:R00483

16. L-Aspartate 4-carboxy-lyase, EC 4.1.1.12
   L-Aspartate + H+ ⇌ CO2 + L-Alanine  (cytosol)
   Genes: GapFill

17. L-Alanine:NAD+ oxidoreductase (deaminating), EC 1.4.1.1
   H2O + NAD + L-Alanine ⇌ NADH + NH3 + Pyruvate + H+  (cytosol)
   Genes: PSHA_RS08425
   Note: KEGG_RID:R00396
PROTEIN_CLASS:1.4.1.1

18. Succinate-semialdehyde:NADP+ oxidoreductase, EC 1.2.1.16, 1.2.1.79
   H2O + NADP + 4-Oxobutanoate ⇌ NADPH + Succinate + 2 H+  (cytosol)
   Genes: PSHA_RS13110 or PSHA_RS07795 or PSHA_RS11830
   Note: KEGG_RID:R00714

19. Succinate-semialdehyde:NAD+ oxidoreductase, EC 1.2.1.16, 1.2.1.24
   H2O + NAD + 4-Oxobutanoate ⇌ NADH + Succinate + 2 H+  (cytosol)
   Genes: PSHA_RS07795 or PSHA_RS11830
   Note: KEGG_RID:R00713
PROTEIN_CLASS:1.2.1.24

Subsystem: Alanine, aspartate and glutamate metabolism